D-fructuronate degradation in an organism or community that the file does not name
Subsystem of output (mishakula-group/BioEMMA_article), a genome-scale metabolic model of an organism or community that the file does not name. It holds 7 reactions and 7 genes.

- NAD + D-Mannonate <-> H+ + NADH + D-Fructuronate in the cytosol. D-Mannonate:NAD+ 5-oxidoreductase (EC 1.1.1.57), encoded by BJKHBEAE_02226 or BJKHBEAE_02647 or BJKHBEAE_03375.
- D-Mannonate -> H2O + 2-keto-3-deoxygluconate in the cytosol. D-mannonate hydro-lyase (EC 4.2.1.8), encoded by BJKHBEAE_00412 or BJKHBEAE_02225.
- ATP + 2-keto-3-deoxygluconate -> H+ + ADP + 2-Keto-3-deoxy-6-phosphogluconate in the cytosol. ATP:2-dehydro-3-deoxy-D-gluconate 6-phosphotransferase (EC 2.7.1.178, 2.7.1.45), encoded by BJKHBEAE_03030.
- 2-Keto-3-deoxy-6-phosphogluconate <-> Pyruvate + Glyceraldehyde3-phosphate in the cytosol. 2-dehydro-3-deoxy-D-gluconate-6-phosphate D-glyceraldehyde-3-phosphate-lyase (EC 4.1.2.55, 4.1.2.14), encoded by BJKHBEAE_00139.
- 2-Dehydro-3-deoxy-D-galactonate 6-phosphate <-> Pyruvate + Glyceraldehyde3-phosphate in the cytosol. 2-dehydro-3-deoxy-D-galactonate-6-phosphate D-glyceraldehyde-3-phosphate-lyase (pyruvate-forming) (EC 4.1.2.55, 4.1.2.14), encoded by BJKHBEAE_00139.
- (2R)-2-hydroxy-4-oxopentanedioate <-> Pyruvate + Glyoxalate in the cytosol. D-4-Hydroxy-2-oxoglutarate glyoxylate-lyase (EC 4.1.2.55, 4.1.2.14), encoded by BJKHBEAE_00139.
- ATP + 2-keto-3-deoxygluconate -> H+ + ADP + 2-Dehydro-3-deoxy-D-galactonate 6-phosphate in the cytosol. ATP:2-dehydro-3-deoxy-D-gluconate 6-phosphotransferase (EC 2.7.1.178, 2.7.1.45), encoded by BJKHBEAE_03030.

Genes: BJKHBEAE_00139, BJKHBEAE_03030, BJKHBEAE_02226, BJKHBEAE_02647, BJKHBEAE_03375, BJKHBEAE_00412, BJKHBEAE_02225